# Phenylalanine metabolism - Vibrio sp. STUT-A11
KEGG pathway vib00360
Organism: Vibrio sp. STUT-A11 (Prokaryotes > Bacteria > other Gammaproteobacteria > Vibrio)
Genes are placed on KEGG's reference pathway by orthology. The organism may not use every step.
Only part of this genome's gene assignments is listed here.
Class: Metabolism > Amino acid metabolism

[Trans-cinnamate degradation, trans-cinnamate => acetyl-CoA (module M00545, complete in this genome)]
1) trans-Cinnamate => cis-3-(3-Carboxyethenyl)-3,5-cyclohexadiene-1,2-diol. Reaction R06783.
2) cis-3-(3-Carboxyethenyl)-3,5-cyclohexadiene-1,2-diol => trans-2,3-Dihydroxycinnamate. Reaction R06785.
3) From the substrate of step 1: trans-Cinnamate => trans-3-Hydroxycinnamate. Reaction R06781.
4) trans-3-Hydroxycinnamate => trans-2,3-Dihydroxycinnamate. trans-3-Hydroxycinnamate + Oxygen + NADH + H+ <=> trans-2,3-Dihydroxycinnamate + H2O + NAD+ (R06787, EC 1.14.13.127). Catalysed by 3-(3-hydroxy-phenyl)propionate hydroxylase: mhpA (VspSTUT11_14690).
5) trans-2,3-Dihydroxycinnamate => 2-Hydroxy-6-ketononatrienedioate. trans-2,3-Dihydroxycinnamate + Oxygen <=> 2-Hydroxy-6-ketononatrienedioate (R06788, EC 1.13.11.16). Catalysed by 2,3-dihydroxyphenylpropionate 1,2-dioxygenase: mhpB (VspSTUT11_14700).
6) 2-Hydroxy-6-ketononatrienedioate => 2-Hydroxy-2,4-pentadienoate. Reaction R06789.
7) 2-Hydroxy-2,4-pentadienoate => 4-Hydroxy-2-oxopentanoate. 2-Hydroxy-2,4-pentadienoate + H2O <=> 4-Hydroxy-2-oxopentanoate (R02601, EC 4.2.1.80). Catalysed by 2-keto-4-pentenoate hydratase: mhpD (VspSTUT11_14720).
8) 4-Hydroxy-2-oxopentanoate => Acetaldehyde. Acetaldehyde + Pyruvate <=> 4-Hydroxy-2-oxopentanoate (R00750, EC 4.1.3.39). Catalysed by 4-hydroxy 2-oxovalerate aldolase: mhpE (VspSTUT11_14740).
9) Acetaldehyde <=> Acetyl-CoA. Acetaldehyde + CoA + NAD+ <=> Acetyl-CoA + NADH + H+ (R00228, EC 1.2.1.10). Catalysed by acetaldehyde dehydrogenase: mhpF (VspSTUT11_14730).

[Further reactions]
  Phenylacetyl-CoA => 2-(1,2-Epoxy-1,2-dihydrophenyl)acetyl-CoA. Phenylacetyl-CoA + Oxygen + NADPH + H+ <=> 2-(1,2-Epoxy-1,2-dihydrophenyl)acetyl-CoA + H2O + NADP+ (R09838, EC 1.14.13.149). Catalysed by ring-1,2-phenylacetyl-CoA epoxidase subunit PaaD: paaD (VspSTUT11_39230).
  2-Oxepin-2(3H)-ylideneacetyl-CoA => 3-Oxo-5,6-dehydrosuberyl-CoA semialdehyde. 2-Oxepin-2(3H)-ylideneacetyl-CoA + H2O <=> 3-Oxo-5,6-dehydrosuberyl-CoA semialdehyde (R09836, EC 3.3.2.12). Catalysed by oxepin-CoA hydrolase / 3-oxo-5,6-dehydrosuberyl-CoA semialdehyde dehydrogenase: paaZ (VspSTUT11_39190).
  3-Oxo-5,6-dehydrosuberyl-CoA semialdehyde => 3-Oxo-5,6-dehydrosuberyl-CoA. 3-Oxo-5,6-dehydrosuberyl-CoA semialdehyde + NADP+ + H2O <=> 3-Oxo-5,6-dehydrosuberyl-CoA + NADPH + H+ (R09820, EC 1.2.1.91). Catalysed by oxepin-CoA hydrolase / 3-oxo-5,6-dehydrosuberyl-CoA semialdehyde dehydrogenase: paaZ.
  3-(2,3-Dihydroxyphenyl)propanoate => 2-Hydroxy-6-oxonona-2,4-diene-1,9-dioate. 3-(2,3-Dihydroxyphenyl)propanoate + Oxygen <=> 2-Hydroxy-6-oxonona-2,4-diene-1,9-dioate (R04376, EC 1.13.11.16). Catalysed by 2,3-dihydroxyphenylpropionate 1,2-dioxygenase: mhpB.
  3-(3-Hydroxyphenyl)propanoic acid => 3-(2,3-Dihydroxyphenyl)propanoate. 3-(3-Hydroxyphenyl)propanoic acid + Oxygen + NADH + H+ <=> 3-(2,3-Dihydroxyphenyl)propanoate + H2O + NAD+ (R06786, EC 1.14.13.127). Catalysed by 3-(3-hydroxy-phenyl)propionate hydroxylase: mhpA.
  Phenylpyruvate <=> L-Phenylalanine. L-Phenylalanine + 2-Oxoglutarate <=> Phenylpyruvate + L-Glutamate (R00694, EC 2.6.1.1, 2.6.1.9). Catalysed by aspartate aminotransferase: VspSTUT11_42560; histidinol-phosphate aminotransferase: hisC_1 (VspSTUT11_19040), hisC_2 (VspSTUT11_32300).
  2-Phenylacetamide => Phenylacetic acid. 2-Phenylacetamide + H2O <=> Phenylacetic acid + Ammonia (R02540, EC 3.5.1.4). Catalysed by amidase: VspSTUT11_14620.
  L-Phenylalanine => 2-Phenylacetamide. L-Phenylalanine + Oxygen <=> 2-Phenylacetamide + CO2 (R00698, EC 1.11.1.21). Catalysed by catalase-peroxidase: katG_1 (VspSTUT11_33100), katG2 (VspSTUT11_41590), katG_2 (VspSTUT11_44490).
  L-Phenylalanine => L-Tyrosine. Tetrahydrobiopterin + L-Phenylalanine + Oxygen <=> Dihydrobiopterin + L-Tyrosine + H2O (R01795, EC 1.14.16.1). Catalysed by phenylalanine-4-hydroxylase: phhA (VspSTUT11_29820).

[Modules complete in this genome]
  Trans-cinnamate degradation, trans-cinnamate => acetyl-CoA (M00545)
